ModelinRefCondition_dgdg183_6_9_12_c (bgoli/cbmpy-dev): Purine and Pyrimidine Biosynthesis
Organism: an organism or community that the file does not name
17 reactions.
The model file names no subsystems; reactions are grouped by the subsystem or pathway that their identifiers have in BiGG, VMH, KEGG or MetaCyc, so a group may be only a fragment of its pathway.

- ATP + H2O + L-Glutamine + UTP → ADP + 2 H+ + Phosphate + L-Glutamate + CTP in the cytosol. CTP synthase (glutamine) (EC 6.3.4.2), no gene assigned.
- L-Aspartate + Carbamoyl phosphate → H+ + Phosphate + N-Carbamoyl-L-aspartate in the cytosol. aspartate carbamoyltransferase (EC 2.1.3.2), no gene assigned.
- H2O + (S)-Dihydroorotate ⇌ H+ + N-Carbamoyl-L-aspartate in the cytosol. dihydroorotase (EC 3.5.2.3), no gene assigned.
- (S)-2-[5-Amino-1-(5-phospho-D-ribosyl)imidazole-4-carboxamido]succinate ⇌ 5-Amino-1-(5-Phospho-D-ribosyl)imidazole-4-carboxamide + Fumarate in the cytosol. adenylosuccinate lyase (EC 4.3.2.2), no gene assigned.
- 5-Amino-1-(5-Phospho-D-ribosyl)imidazole-4-carboxamide + 10-Formyltetrahydrofolate ⇌ 5-Formamido-1-(5-phospho-D-ribosyl)imidazole-4-carboxamide + 5,6,7,8-Tetrahydrofolate in the cytosol. phosphoribosylaminoimidazolecarboxamide formyltransferase (EC 2.1.2.3), no gene assigned.
- H2O + IMP ⇌ 5-Formamido-1-(5-phospho-D-ribosyl)imidazole-4-carboxamide in the cytosol. IMP cyclohydrolase (EC 2.1.2.3, 3.5.4.10), no gene assigned.
- 10-Formyltetrahydrofolate + N1-(5-Phospho-D-ribosyl)glycinamide ⇌ H+ + 5,6,7,8-Tetrahydrofolate + N2-Formyl-N1-(5-phospho-D-ribosyl)glycinamide in the cytosol. phosphoribosylglycinamide formyltransferase (EC 2.1.2.2), no gene assigned.
- ATP + H2O + L-Glutamine + N2-Formyl-N1-(5-phospho-D-ribosyl)glycinamide → ADP + H+ + Phosphate + L-Glutamate + 2-(Formamido)-N1-(5-phospho-D-ribosyl)acetamidine in the cytosol. phosphoribosylformylglycinamidine synthase (EC 6.3.5.3), no gene assigned.
- ATP + 2-(Formamido)-N1-(5-phospho-D-ribosyl)acetamidine → ADP + 2 H+ + Phosphate + 5-amino-1-(5-phospho-D-ribosyl)imidazole in the cytosol. phosphoribosylaminoimidazole synthase (EC 6.3.3.1), no gene assigned.
- N6-(1,2-Dicarboxyethyl)-AMP ⇌ AMP + Fumarate in the cytosol. adenylsuccinate lyase (EC 4.3.2.2), no gene assigned.
- NAD+ + H2O + IMP → H+ + NADH + Xanthosine 5'-phosphate in the cytosol. IMP dehydrogenase (EC 1.1.1.205), no gene assigned.
- ATP + Ammonium + Xanthosine 5'-phosphate → 2 H+ + Diphosphate + AMP + GMP in the cytosol. GMP synthase (EC 6.3.5.2), no gene assigned.
- ATP + H2O + L-Glutamine + Xanthosine 5'-phosphate → 2 H+ + Diphosphate + L-Glutamate + AMP + GMP in the cytosol. GMP synthase (EC 6.3.5.2), no gene assigned.
- GTP + L-Aspartate + IMP → 2 H+ + Phosphate + N6-(1,2-Dicarboxyethyl)-AMP + GDP in the cytosol. adenylosuccinate synthase (EC 6.3.4.4), no gene assigned.
- H+ + Orotidine 5'-phosphate → CO2 + UMP in the cytosol. orotidine-5'-phosphate decarboxylase (EC 4.1.1.23), no gene assigned.
- Diphosphate + Orotidine 5'-phosphate ⇌ 5-Phospho-alpha-D-ribose 1-diphosphate + Orotate in the cytosol. orotate phosphoribosyltransferase (EC 2.4.2.10), no gene assigned.
- H2O + L-Glutamine + 5-Phospho-alpha-D-ribose 1-diphosphate → Diphosphate + L-Glutamate + 5-Phospho-beta-D-ribosylamine in the cytosol. glutamine phosphoribosyldiphosphate amidotransferase (EC 2.4.2.14), no gene assigned.